One subsystem of BA (cumbof/muODE), a genome-scale metabolic model of an organism or community that the file does not name: 3 reactions.

reaction | equation | compartment | EC | gene rule | PMID
Acetate:CoA ligase (AMP-forming) | ATP + CoA + Acetate -> PPi + H+ + AMP + Acetyl-CoA | cytosol | 6.2.1.1 | - | -
ATP:acetate adenylyltransferase | ATP + Acetate -> PPi + Acetyl adenylate | cytosol | 6.2.1.1 | - | -
acetyl adenylate:CoA acetyltransferase | CoA + Acetyl adenylate -> H+ + AMP + Acetyl-CoA | cytosol | 6.2.1.1 | - | -

Subsystem: acetate conversion to acetyl-CoA